Histidine metabolism in an organism or community that the file does not name
Subsystem of allOutput (diCenzo-GC/S_meliloti_pSymA_swapping), a genome-scale metabolic model of an organism or community that the file does not name. It holds 16 reactions and 29 genes.
The model file names no subsystems; reactions are grouped by the subsystem or pathway that their identifiers have in BiGG, VMH, KEGG or MetaCyc, so a group may be only a fragment of its pathway.

1. 1-(5-Phospho-D-ribosyl)-ATP:pyrophosphate phosphoribosyl-transferase (rxn00789_c0), EC 2.4.2.17
   ATP + PRPP -> PPi + Phosphoribosyl-ATP  (cytosol)
   Genes: (smc00917 and smc00918) or ((smc00917 and smc00918))

2. Phosphoribosyl-ATP pyrophosphohydrolase (rxn02834_c0), EC 3.6.1.31
   H2O + Phosphoribosyl-ATP -> PPi + Phosphoribosyl-AMP  (cytosol)
   Genes: (smc02568 and smc01004) or ((smc02568 and smc01004))

3. 1-(5-phospho-D-ribosyl)-AMP 1,6-hydrolase (rxn02835_c0), EC 3.5.4.19
   H2O + Phosphoribosyl-AMP <-> phosphoribosylformiminoaicar-phosphate  (cytosol)
   Genes: (smc02568 and smc01004) or ((smc02568 and smc01004))

4. N-(5'-Phospho-D-ribosylformimino)-5-amino-1- (rxn03175_c0), EC 5.3.1.16
   phosphoribosylformiminoaicar-phosphate <-> phosphoribulosylformimino-AICAR-phosphate  (cytosol)
   Genes: smc02570 or (smc02570)

5. Imidazole-glycerol-3-phosphate synthase (rxn03135_c0), EC 2.4.2.-, 4.1.3.-, 4.3.2.10
   L-Glutamine + phosphoribulosylformimino-AICAR-phosphate -> H+ + L-Glutamate + D-erythro-imidazol-glycerol-phosphate + AICAR  (cytosol)
   Genes: (smc02569 and smc02572) or ((smc02569 and smc02572))

6. N-Formyl-L-glutamate amidohydrolase (rxn00375_c0), EC 3.5.1.68
   H2O + N-Formyl-L-glutamate <-> L-Glutamate + Formate  (cytosol)
   Genes: Annotated_BL225C.CDS.12560 or ((Annotated_BL225C.CDS.11237 or Annotated_BL225C.CDS.11222))

7. 5-Amino-2-oxopentanoate:2-oxoglutarate aminotransferase (rxn02320_c0), EC 2.6.1.9
   2-Oxoglutarate + L-histidinol-phosphate <-> L-Glutamate + imidazole acetol-phosphate  (cytosol)
   Genes: (smc03885 and (smc02393 or smc00710 or Annotated_BL225C.CDS.11992)) or ((smc03885 and (smc02393 or smc00710)))

8. D-erythro-1-(Imidazol-4-yl)glycerol 3-phosphate hydro-lyase (rxn02473_c0), EC 4.2.1.19
   D-erythro-imidazol-glycerol-phosphate -> H2O + imidazole acetol-phosphate  (cytosol)
   Genes: smc02574 or (smc02574)

9. 4-imidazolone-5-propanoate amidohydrolase (rxn01642_c0), EC 3.5.2.7
   H2O + 4-Imidazolone-5-propanoate -> N-Formimino-L-glutamate  (cytosol)
   Genes: Annotated_BL225C.CDS.12558

10. N-Formimino-L-glutamate iminohydrolase (rxn01640_c0), EC 3.5.3.13
   H2O + N-Formimino-L-glutamate <-> NH3 + N-Formyl-L-glutamate  (cytosol)
   Genes: smc00673 or (smc00673)

11. 4,5-Dihydro-4-oxo-5-imidazolepropanoate hydro-lyase (rxn02085_c0), EC 4.2.1.49
   4-Imidazolone-5-propanoate <-> H2O + Urocanate  (cytosol)
   Genes: Annotated_BL225C.CDS.12561

12. L-Histidinol-phosphate phosphohydrolase (rxn02160_c0), EC 3.1.3.15
   H2O + L-histidinol-phosphate -> H+ + Phosphate + L-Histidinol  (cytosol)
   Genes: (Annotated_BL225C.CDS.11962 or smc04042) or ((smc04042))

13. L-Histidinol:NAD+ oxidoreductase (rxn02159_c0), EC 1.1.1.23
   NAD + L-Histidinol <-> NADH + H+ + L-Histidinal  (cytosol)
   Genes: (Annotated_BL225C.CDS.11986 or smc02307) or ((smc02307))

14. L-Histidinal:NAD+ oxidoreductase (rxn00863_c0), EC 1.1.1.23
   NAD + H2O + L-Histidinal -> NADH + 2 H+ + L-Histidine  (cytosol)
   Genes: (Annotated_BL225C.CDS.11986 or smc02307) or ((smc02307))

15. L-Histidine ammonia-lyase (rxn00867_c0), EC 4.3.1.3
   L-Histidine -> NH3 + Urocanate  (cytosol)
   Genes: (Annotated_BL225C.CDS.12559 or smc00669 or Annotated_BL225C.CDS.12041) or ((smc00669))

16. Imidazole acetaldehyde:NAD+ oxidoreductase (rxn02853_c0), EC 1.2.1.3
   NAD + H2O + Imidazole acetaldehyde -> NADH + 2 H+ + 4-Imidazoleacetate  (cytosol)
   Genes: (Annotated_BL225C.CDS.11514 or Annotated_BL225C.CDS.11056) or ((Annotated_BL225C.CDS.4108 or Annotated_BL225C.CDS.4109))